Cardiolipin Biosynthesis CL(i-12:0/i-12:0/i-13:0/21:0) (SMP0376331)

Organism: Homo sapiens
Category: Metabolite Pathway / Metabolic

Description
Cardiolipin (CL) is an important component of the inner mitochondrial membrane where it constitutes about 20% of the total lipid composition. It is essential for the optimal function of numerous enzymes that are involved in mitochondrial energy metabolism (Wikipedia). Cardiolipin biosynthesis occurs mainly in the mitochondria, but there also exists an alternative synthesis route for CDP-diacylglycerol that takes place in the endoplasmic reticulum. This second route may supplement this pathway. All membrane-localized enzymes are coloured dark green in the image. First, dihydroxyacetone phosphate (or glycerone phosphate) from glycolysis is used by the cytosolic enzyme glycerol-3-phosphate dehydrogenase [NAD(+)] to synthesize sn-glycerol 3-phosphate. Second, the mitochondrial outer membrane enzyme glycerol-3-phosphate acyltransferase esterifies an acyl-group to the sn-1 position of sn-glycerol 3-phosphate to form 1-acyl-sn-glycerol 3-phosphate (lysophosphatidic acid or LPA). Third, the enzyme 1-acyl-sn-glycerol-3-phosphate acyltransferase converts LPA into phosphatidic acid (PA or 1,2-diacyl-sn-glycerol 3-phosphate) by esterifying an acyl-group to the sn-2 position of the glycerol backbone. PA is then transferred to the inner mitochondrial membrane to continue cardiolipin synthesis. Fourth, magnesium-dependent phosphatidate cytidylyltransferase catalyzes the conversion of PA into CDP-diacylglycerol. Fifth, CDP-diacylglycerol--glycerol-3-phosphate 3-phosphatidyltransferase synthesizes phosphatidylglycerophosphate (PGP). Sixth, phosphatidylglycerophosphatase and protein-tyrosine phosphatase dephosphorylates PGP to form phosphatidylglycerol (PG). Last, cardiolipin synthase catalyzes the synthesis of cardiolipin by transferring a phosphatidyl group from a second CDP-diacylglycerol to PG. It requires a divalent metal cation cofactor.

Reactions among these elements
1. Dihydroxyacetone phosphate + NADH => Glycerol 3-phosphate + NAD; enzyme: Glycerol-3-phosphate dehydrogenase [NAD(+)], cytoplasmic (GPD1)
2. Isododecanoyl-CoA + Glycerol 3-phosphate => Coenzyme A + LysoPA(i-12:0/0:0); enzyme: Glycerol-3-phosphate acyltransferase (GPAM)
3. LysoPA(i-12:0/0:0) + Isododecanoyl-CoA => PA(i-12:0/i-12:0) + Coenzyme A; enzyme: 1-Acyl-sn-glycerol-3-phosphate acyltransferase epsilon (AGPAT5)
4. Cytidine triphosphate + PA(i-12:0/i-12:0) => Pyrophosphate + CDP-DG(i-12:0/i-12:0); enzyme: Phosphatidate cytidylyltransferase 2 (CDS2)
5. CDP-DG(i-12:0/i-12:0) + Glycerol 3-phosphate => PGP(i-12:0/i-12:0) + Cytidine monophosphate; enzyme: CDP-diacylglycerol--glycerol-3-phosphate 3-phosphatidyltransferase, mitochondrial (PGS1)

Proteins
Glycerol-3-phosphate dehydrogenase [NAD(+)], cytoplasmic (GPD1, P21695); 1-Acyl-sn-glycerol-3-phosphate acyltransferase epsilon (AGPAT5, Q9NUQ2); Phosphatidate cytidylyltransferase 2 (CDS2, O95674); CDP-diacylglycerol--glycerol-3-phosphate 3-phosphatidyltransferase, mitochondrial (PGS1, Q32NB8); Phosphatidylglycerophosphatase and protein-tyrosine phosphatase 1 (PTPMT1, Q8WUK0); Cardiolipin synthase (CRLS1, Q9UJA2); Glycerol-3-phosphate acyltransferase

Genes in the diagram
GPAM

Metabolites
CDP-DG(i-12:0/i-12:0); Coenzyme A; Cytidine monophosphate; Cytidine triphosphate; Dihydroxyacetone phosphate; Glycerol 3-phosphate; Hydrogen Ion; Isododecanoyl-CoA; LysoPA(i-12:0/0:0); NAD; NADH; PA(i-12:0/i-12:0); PG(16:0/16:0); PGP(i-12:0/i-12:0); Phosphate; Pyrophosphate; Water

References
PMID 16678169, PMID 21173190, PMID 22409430, PMID 18238778, PMID 16460752, PMID 24549054, PMID 7772607, PMID 14702039, PMID 17974005